28118.0 (lanl/friendlyNets): Folate biosynthesis
Organism: Odoribacter splanchnicus
14 reactions and 14 genes.
The model file names no subsystems; reactions are grouped by the subsystem or pathway that their identifiers have in BiGG, VMH, KEGG or MetaCyc, so a group may be only a fragment of its pathway.

- L-Glutamine + Chorismate <=> L-Glutamate + ADC in the cytosol. chorismate:L-glutamine aminotransferase (EC 2.6.1.85), encoded by SNV27437.1 or SNV27443.1.
- ATP + L-Glutamate + Dihydropteroate => ADP + Phosphate + H+ + Dihydrofolate in the cytosol. 7,8-dihydropteroate:L-glutamate ligase (ADP-forming) (EC 6.3.2.12, 6.3.2.17), encoded by SNV26553.1 and SNV26553.1.
- ATP + L-Glutamate + Tetrahydrofolate => THF-L-glutamate + ADP + Phosphate + H+ in the cytosol. Tetrahydrofolate:L-glutamate gamma-ligase (ADP-forming) (EC 6.3.2.17), encoded by SNV26553.1.
- ADC => Pyruvate + H+ + ABEE in the cytosol. 4-amino-4-deoxychorismate pyruvate-lyase (EC 4.1.3.38), encoded by SNV27431.1.
- ABEE + 2-Amino-4-hydroxy-6-hydroxymethyl-7-8-dihydropteridinediphosphate => PPi + H+ + Dihydropteroate in the cytosol. 2-amino-4-hydroxy-6-hydroxymethyl-7,8-dihydropteridine-diphosphate:4-aminobenzoate 2-amino-4-hydroxydihydropteridine-6-methenyltransferase (EC 2.5.1.15), encoded by SNV30911.1 or SNV43690.1.
- ABEE + 6-hydroxymethyl dihydropterin <=> H2O + Dihydropteroate in the cytosol. 2-amino-4-hydroxy-6-hydroxymethyl-7,8-dihydropteridine:4-aminobenzoate 2-amino-4-hydroxydihydropteridine-6-methenyltransferase (EC 2.5.1.15), encoded by SNV30911.1 or SNV43690.1.
- H2O + GTP => Formamidopyrimidine nucleoside triphosphate in the cytosol. GTP 8,9-hydrolase (EC 3.5.4.16), encoded by SNV46204.1.
- Formamidopyrimidine nucleoside triphosphate + H2O <=> 2,5-Diaminopyrimidine nucleoside triphosphate + Formate + H+ in the cytosol. formamidopyrimidine nucleoside triphosphate amidohydrolase (EC 3.5.4.16), encoded by SNV46204.1.
- 2,5-Diaminopyrimidine nucleoside triphosphate <=> 2,5-Diamino-6-(5'-triphosphoryl-3',4'-trihydroxy-2'-oxopentyl)- amino-4-oxopyrimidine in the cytosol. 2,5-Diaminopyrimidine nucleoside triphosphate mutase (EC 3.5.4.16), encoded by SNV41516.1 or SNV46204.1.
- 2,5-Diamino-6-(5'-triphosphoryl-3',4'-trihydroxy-2'-oxopentyl)- amino-4-oxopyrimidine => 7,8-Dihydroneopterin 3'-triphosphate + H2O in the cytosol. 2-Amino-4-hydroxy-6-(erythro-1,2,3-trihydroxypropyl) dihydropteridine triphosphate hydrolase (EC 3.5.4.16), encoded by SNV36261.1 or SNV46204.1.
- 3 H2O + 7,8-Dihydroneopterin 3'-triphosphate => 3 Phosphate + 3 H+ + Dihydroneopterin in the cytosol. 2-Amino-4-hydroxy-6-(erythro-1,2,3-trihydroxypropyl) dihydropteridine triphosphate phosphohydrolase (alkaline optimum) (EC 3.1.3.1), encoded by SNV25375.1 or SNV34499.1 or SNV40366.1.
- Dihydroneopterin <=> Glycolaldehyde + 6-hydroxymethyl dihydropterin in the cytosol. 2-amino-4-hydroxy-6-(D-erythro-1,2,3-trihydroxypropyl)-7,8-dihydropteridine glycolaldehyde-lyase (EC 4.1.2.25), encoded by SNV42688.1.
- ATP + 6-hydroxymethyl dihydropterin => AMP + H+ + 2-Amino-4-hydroxy-6-hydroxymethyl-7-8-dihydropteridinediphosphate in the cytosol. ATP:2-amino-4-hydroxy-6-hydroxymethyl-7,8-dihydropteridine 6'-pyrophosphotransferase (EC 2.7.6.3), encoded by SNV43690.1.
- Base Q + 2 NADP <=> 7-Cyano-7-deazaguanine + 2 NADPH + 3 H+ in the cytosol. 7-aminomethyl-7-carbaguanine:NADP+ oxidoreductase (EC 1.7.1.13), encoded by SNV29897.1.